Transport in an organism or community that the file does not name
Subsystem of allComparisonData (diCenzo-GC/Tn-Core), a genome-scale metabolic model of an organism or community that the file does not name. It holds 21 reactions and 43 genes.
The model file names no subsystems; reactions are grouped by the subsystem or pathway that their identifiers have in BiGG, VMH, KEGG or MetaCyc, so a group may be only a fragment of its pathway.

1. magnesium transport in/out via permease (no H+), EC 1.A.35.-.-
   Mg [cytosol] <-> Mg [extracellular space]
   Genes: smc00399
   Note: PROTEIN_ASSOCIATION:((corA2 or corA1) or smc01261);PROTEIN_CLASS:TC-1.A.35

2. Orthophosphate-ABC transport, EC 3.6.3.27, 3.A.1.7.-, 7.3.2.1
   ATP [cytosol] + H2O [cytosol] + Phosphate [extracellular space] <-> H+ [cytosol] + ADP [cytosol] + 2 Phosphate [cytosol]
   Genes: smc02142 and (smc02145) and smc02143 and smc02146
   Note: PROTEIN_ASSOCIATION:(pstB and (pstC or smc02145) and pstA and smc02146);PROTEIN_CLASS:TC-3.A.1.7

3. cytochrome oxidase bd (menaquinol-8: 2 protons)
   2 H+ [cytosol] + 0.5 O2 [cytosol] + Menaquinol 8 [cytosol] -> H2O [cytosol] + Menaquinone 8 [cytosol] + 2 H+ [extracellular space]
   Genes: smc02463
   Note: PROTEIN_ASSOCIATION:(cyoD or cyoA or cyoC or cyoB or fbcB or sdhC or fbcF)

4. NADH dehydrogenase (ubiquinone-8 & 3.5 protons), EC 1.6.5.3
   4.5 H+ [cytosol] + NADH [cytosol] + Ubiquinone-8 [cytosol] <-> NAD [cytosol] + 3.5 H+ [extracellular space] + Ubiquinol-8 [cytosol]
   Genes: (smc01924) and (smc01925) and (smc01923) and (smc01927) and (smc01917) and (smc01921) and (smc01913) and (smc01922) and (smc01926) and (smc01918) and (smc01920) and (smc01914) and (smc01912) and (smc01915)
   Note: PROTEIN_ASSOCIATION:((nuoK1 or nuoK2) and (nuoL or sma1538 or sma1541) and (nuoJ or nuoJ2) and (nuoN2 or nuoN) and (nuoE1 or nuoE2 or smc01919) and (nuoH2 or nuoH) and (nuoB1 or nuoB2) and (nuoI or nuoI2) and (nuoM2 or nuoM) and (nuoF2 or nuoF1) and (nuoG1 or nuoG2) and (nuoC1 or nuoC2) and (nuoA2 or nuoA1) and (nuoD1 or nuoD2));PROTEIN_CLASS:1.6.5.3

5. Manganese-ABC transport, EC 3.6.3.35, 3.A.1.15.-, 7.2.2.c
   ATP [cytosol] + H2O [cytosol] + Mn2+ [extracellular space] -> H+ [cytosol] + ADP [cytosol] + Phosphate [cytosol] + Mn2+ [cytosol]
   Genes: smc02508 and smc02507 and smc02509 and smc02506
   Note: PROTEIN_ASSOCIATION:(sitB and sitC and sitA and sitD);PROTEIN_CLASS:3.A.1.15

6. potassium transport in via proton symport (periplasm), EC 2.A.37.-.-
   H+ [extracellular space] + K+ [extracellular space] <-> H+ [cytosol] + K+ [cytosol]
   Genes: sma1798
   Note: PROTEIN_ASSOCIATION:((trkH and sma1691 and trkA) or kup1 or kup2);PROTEIN_CLASS:2.A.37

7. cytochrome oxidase bo3 (ubiquinol-8: 2.5 protons)
   2.5 H+ [cytosol] + 0.5 O2 [cytosol] + Ubiquinol-8 [cytosol] -> H2O [cytosol] + 2.5 H+ [extracellular space] + Ubiquinone-8 [cytosol]
   Genes: unknown genes and smc02463)
   Note: PROTEIN_ASSOCIATION:(cyoB or cyoD or (Unknown and Unknown and Unknown and Unknown and Unknown and Unknown and Unknown and fbcF and fbcB and Unknown) or cyoA or (Unknown and Unknown and Unknown and Unknown and sdhC) or cyoC)

8. PIt8, EC 2.A.58.-.-
   Phosphate [extracellular space] + 3 Na+ [extracellular space] <-> Phosphate [cytosol] + 3 Na+ [cytosol]
   Genes: smc00233
   Note: PROTEIN_ASSOCIATION:(smb20153 or smc00233 or smb21536);PROTEIN_CLASS:TC-2.A.58

9. D-Glucose-ABC transport, EC 7.5.2.-
   ATP [cytosol] + H2O [cytosol] + D-Glucose [extracellular space] -> H+ [cytosol] + ADP [cytosol] + Phosphate [cytosol] + D-Glucose [cytosol]
   Genes: smb20231 and smb20232 and smb20233 and smb20235
   Note: PROTEIN_ASSOCIATION:((smb20155 and smb20156 and smb20157 and smb20158) or (smc02471 and smc02472 and smc02473 and smc02474) or (smb20231 and smb20232 and smb20233 and smb20235))

10. Ammonia transport via diffusion
   NH3 [extracellular space] <-> NH3 [cytosol]
   Genes: smc03807
   Note: PROTEIN_ASSOCIATION:amtB

11. iron (II) transport via ABC system
   ATP [cytosol] + H2O [cytosol] + Fe2+ [extracellular space] -> H+ [cytosol] + ADP [cytosol] + Phosphate [cytosol] + Fe2+ [cytosol]
   Genes: unknown gene
   Note: PROTEIN_ASSOCIATION:Unknown

12. Biotin ABC transporter
   ATP [cytosol] + H2O [cytosol] + BIOT [extracellular space] -> H+ [cytosol] + ADP [cytosol] + Phosphate [cytosol] + BIOT [cytosol]
   Genes: smc00964
   Note: PROTEIN_ASSOCIATION:smc00964

13. Zinc-ABC transport, EC 3.A.1.15.-, 7.2.2.s
   ATP [cytosol] + H2O [cytosol] + Zn2+ [extracellular space] -> H+ [cytosol] + ADP [cytosol] + Phosphate [cytosol] + Zn2+ [cytosol]
   Genes: smc04244 and smc04245 and smc04243
   Note: PROTEIN_ASSOCIATION:(znuC and znuA and znuB);PROTEIN_CLASS:TC-3.A.1.15

14. calcium transport in/out via proton antiporter, EC 2.A.19.-.-
   H+ [extracellular space] + Ca2+ [cytosol] <-> H+ [cytosol] + Ca2+ [extracellular space]
   Genes: smc02224
   Note: PROTEIN_ASSOCIATION:chaA;PROTEIN_CLASS:TC-2.A.19

15. sulfate transport in via proton symport, EC 2.A.53.-.-
   H+ [extracellular space] + Sulfate [extracellular space] <-> H+ [cytosol] + Sulfate [cytosol]
   Genes: smb20070
   Note: PROTEIN_ASSOCIATION:(smc00476 or smb20070);PROTEIN_CLASS:TC-2.A.53

16. Thiamine transport in via proton symport
   H+ [extracellular space] + Thiamin [extracellular space] <-> H+ [cytosol] + Thiamin [cytosol]
   Genes: smc00922
   Note: PROTEIN_ASSOCIATION:smc00922

17. Fe3+-ABC transport, EC 3.6.3.30, 7.2.2.e
   ATP [cytosol] + H2O [cytosol] + fe3 [extracellular space] -> H+ [cytosol] + ADP [cytosol] + Phosphate [cytosol] + fe3 [cytosol]
   Genes: smc00784 and smc00775 and unknown gene
   Note: PROTEIN_ASSOCIATION:(fbpA and fbpB and Unknown)

18. H2Ot5
   H2O [cytosol] -> H2O [extracellular space]
   Note: PROTEIN_ASSOCIATION:

19. O2 transport via diffusion
   O2 [extracellular space] <-> O2 [cytosol]
   Note: PROTEIN_ASSOCIATION:

20. 5mta transport irreversible, extracellular
   5-Methylthioadenosine [cytosol] -> 5-Methylthioadenosine [extracellular space]
   Genes: unknown gene
   Note: PROTEIN_ASSOCIATION:Unknown

21. Cobalt ABC transport
   ATP [cytosol] + H2O [cytosol] + Co2+ [extracellular space] -> H+ [cytosol] + ADP [cytosol] + Phosphate [cytosol] + Co2+ [cytosol]
   Genes: smb20056 and smb20057 and smb20058
   Note: PROTEIN_ASSOCIATION:(CbtJ and CbtK and CbtL)